One subsystem of Generated by homology with MetaCyc database (JunGeng/Microbiota-D3), a genome-scale metabolic model of Bilophila wadsworthia ATCC 49260: 8 reactions and 8 genes.

- L-glutamate <=> D-glutamate in the system. glutamate racemase (EC 5.1.1.3), encoded by WP_005028178.1.
- ATP + UDP-N-acetyl-alpha-D-muramoyl-L-alanine + D-glutamate => ADP + H+ + phosphate + UDP-N-acetyl-alpha-D-muramoyl-L-alanyl-D-glutamate in the system. UDP-N-acetylmuramoylalanine--D-glutamate ligase;UDP-N-acetylmuramoyl-L-alaninemdashD-glutamate ligase (EC 6.3.2.9), encoded by WP_034506185.1.
- ATP + meso-diaminopimelate + UDP-N-acetyl-alpha-D-muramoyl-L-alanyl-D-glutamate => ADP + H+ + phosphate + UDP-N-acetyl-alpha-D-muramoyl-L-alanyl-gamma-D-glutamyl-meso-2,6-diaminopimelate in the system. UDP-N-acetylmuramoyl-L-alanyl-D-glutamatemdash2,6-diaminopimelate ligase;UDP-N-acetylmuramoyl-L-alanyl-D-glutamate--2,6-diaminopimelate ligase (EC 6.3.2.13), encoded by WP_016360768.1.
- ATP + D-alanyl-D-alanine + UDP-N-acetyl-alpha-D-muramoyl-L-alanyl-gamma-D-glutamyl-meso-2,6-diaminopimelate => ADP + UDP-N-acetyl-alpha-D-muramoyl-L-alanyl-gamma-D-glutamyl-meso-2,6-diaminopimeloyl-D-alanyl-D-alanine + H+ + phosphate in the system. D-alanyl-D-alanine-adding enzyme;UDP-N-acetylmuramoyl-tripeptide--D-alanyl-D-alanine ligase (EC 6.3.2.10), encoded by WP_029435612.1.
- ATP + 2 D-alanine => ADP + D-alanyl-D-alanine + H+ + phosphate in the system. D-alanine-D-alanine ligase;D-alaninemdashD-alanine ligase;D-alanine--D-alanine ligase;D-alanine:D-alanine ligase (EC 6.3.2.4), encoded by WP_005028269.1.
- phosphoenolpyruvate + UDP-N-acetyl-alpha-D-glucosamine => phosphate + UDP-N-acetyl-alpha-D-glucosamine-enolpyruvate in the system. UDP-N-acetylglucosamine 1-carboxyvinyltransferase;UDP-N-acetylglucosamine enolpyruvyl transferase (EC 2.5.1.7), encoded by WP_005028345.1.
- NADPH + H+ + UDP-N-acetyl-alpha-D-glucosamine-enolpyruvate => NADP+ + UDP-N-acetyl-alpha-D-muramate in the system. UDP-N-acetylenolpyruvylglucosamine reductase;UDP-N-acetylenolpyruvoylglucosamine reductase (EC 1.3.1.98), encoded by WP_029435616.1.
- ATP + L-alanine + UDP-N-acetyl-alpha-D-muramate => ADP + UDP-N-acetyl-alpha-D-muramoyl-L-alanine + H+ + phosphate in the system. UDP-N-acetylmuramatemdashL-alanine ligase;UDP-N-acetylmuramate--L-alanine ligase;UDP-N-acetylmuramoyl--L-alanine ligase (EC 6.3.2.8), encoded by WP_016360771.1.

Subsystem: UDP-N-acetylmuramoyl-pentapeptide biosynthesis I (meso-diaminopimelate containing)